One subsystem of reduced_model_WT_P2_Bio143 (LewisLabUCSD/iCHO3K), a genome-scale metabolic model of an organism or community that the file does not name: 9 reactions.

Boundary reactions, nucleus, leaves the system: 1-alpha,25-dihydroxyvitamin d3.

Boundary reactions, cytosol, leaves the system: 4,6-dihydroxyquinoline; quinoline-4,8-diol.

Boundary reactions, endoplasmic reticulum, leaves the system: glucosyl, fucosyl-polypeptide; rac-4-hydroxy-4-o-(beta-d-glucuronide)-all-trans-retinoate; glycophosphatidylinositol (gpi) signal sequence (c-terminal peptide).

Boundary reactions, Golgi apparatus, leaves the system: n-acetylneuraminate, galactosyl, n-acetylglucosaminyl, fucosyl-polypeptide; alpha dystroglycan.

Boundary reactions, lysosome, leaves the system: protein-linked asparagine residue (n-glycosylation site).

Subsystem: INTRACELLULAR DEMAND